Cardiolipin Biosynthesis CL(22:5(4Z,7Z,10Z,13Z,16Z)/18:1(9Z)/18:2(9Z,12Z)/20:3(11Z,14Z,17Z)) (SMP0700665)

Organism: Rattus norvegicus
Category: Metabolite Pathway / Metabolic

Summary:
Cardiolipin (CL) is an important component of the inner mitochondrial membrane where it constitutes about 20% of the total lipid composition. It is essential for the optimal function of numerous enzymes that are involved in mitochondrial energy metabolism (Wikipedia). Cardiolipin biosynthesis occurs mainly in the mitochondria, but there also exists an alternative synthesis route for CDP-diacylglycerol that takes place in the endoplasmic reticulum. This second route may supplement this pathway. All membrane-localized enzymes are coloured dark green in the image. First, dihydroxyacetone phosphate (or glycerone phosphate) from glycolysis is used by the cytosolic enzyme glycerol-3-phosphate dehydrogenase [NAD(+)] to synthesize sn-glycerol 3-phosphate. Second, the mitochondrial outer membrane enzyme glycerol-3-phosphate acyltransferase esterifies an acyl-group to the sn-1 position of sn-glycerol 3-phosphate to form 1-acyl-sn-glycerol 3-phosphate (lysophosphatidic acid or LPA). Third, the enzyme 1-acyl-sn-glycerol-3-phosphate acyltransferase converts LPA into phosphatidic acid (PA or 1,2-diacyl-sn-glycerol 3-phosphate) by esterifying an acyl-group to the sn-2 position of the glycerol backbone. PA is then transferred to the inner mitochondrial membrane to continue cardiolipin synthesis. Fourth, magnesium-dependent phosphatidate cytidylyltransferase catalyzes the conversion of PA into CDP-diacylglycerol. Fifth, CDP-diacylglycerol--glycerol-3-phosphate 3-phosphatidyltransferase synthesizes phosphatidylglycerophosphate (PGP). Sixth, phosphatidylglycerophosphatase and protein-tyrosine phosphatase dephosphorylates PGP to form phosphatidylglycerol (PG). Last, cardiolipin synthase catalyzes the synthesis of cardiolipin by transferring a phosphatidyl group from a second CDP-diacylglycerol to PG. It requires a divalent metal cation cofactor.

References:
PMID 15057822, PMID 22673903, PMID 15489334, PMID 15632090